phospholipid biosynthesis (CL(10:0(3-OH)/15:0cyclo/10:0(3-OH)/15:0cyclo)) (PW001902)

Organism: Escherichia coli K-12 MG1655
Source: ECMDB

Reactions of these enzymes among the pathway's metabolites:
1. Dihydroxyacetone phosphate + Hydrogen Ion + NADPH => NADP + Glycerol 3-phosphate; enzyme: Glycerol-3-phosphate dehydrogenase [NAD(P)+] (gpsA)

Proteins:
1-acyl-sn-glycerol-3-phosphate acyltransferase (plsC, b3018, P26647); Acyl carrier protein (acpP, b1094, P0A6A8); CDP-diacylglycerol--glycerol-3-phosphate 3-phosphatidyltransferase (pgsA, b1912, P0ABF8); Cardiolipin synthase (cls, b1249, P0A6H8); Glycerol-3-phosphate acyltransferase (plsB, b4041, P0A7A7); Glycerol-3-phosphate dehydrogenase [NAD(P)+] (gpsA, b3608, P0A6S7); Phosphatidate cytidylyltransferase (cdsA, b0175, P0ABG1); Phosphatidylglycerophosphatase A (pgpA, b0418, P18200); Phosphatidylglycerophosphatase B (pgpB, b1278, P0A924); Putative cardiolipin synthase ybhO (ybhO, b0789, P0AA84)

Metabolites:
CDP-DG(10:0(3-OH)/15:0cyclo); CL(10:0(3-OH)/15:0cyclo/10:0(3-OH)/15:0cyclo); Coenzyme A; Cytidine monophosphate; Cytidine triphosphate; DG(10:0(3-OH)/15:0cyclo/0:0); DG(19:1(9Z)/18:1(9Z)/0:0); Dihydroxyacetone phosphate; Glycerol; Glycerol 3-phosphate; Hydrogen ion; LPA(18:1(9Z)/0:0); NADP; NADPH; Octadecenoyl-CoA (N-C18:1CoA); PG(10:0(3-OH)/15:0cyclo); PGP(10:0(3-OH)/15:0cyclo); Phosphate; Pyrophosphate; Stearoyl-CoA; Water